One subsystem of OptFlux repository model iMLTC806cdf, a genome-scale metabolic model of Clostridioides difficile 630: 21 reactions.

reaction | equation | compartment | EC | gene rule | PMID
(S)-3-hydroxybutanoyl-CoA:NADP+ oxidoreductase | NADP+ + (S)-3-hydroxybutanoyl-CoA <-> H+ + NADPH + acetoacetyl-CoA | cytosol | 1.1.1.157 | - | -
trans-2-enoyl-CoA reductase (NADP+) | H+ + NADPH + crotonoyl-CoA -> NADP+ + butanoyl-CoA | cytosol | 1.3.8.1 | - | -
butanal:NADP+ oxidoreductase (CoA-acylating) | H+ + NADPH + butanoyl-CoA -> coenzyme A + butanal + NADP+ | cytosol | 1.2.1.57 | - | -
oxidoreductase acting on the CH-OH group of donors with NAD+ as acceptor | NADH + H+ + butanal -> NAD+ + n-butanol | cytosol | 1.1.1.1 | - | -
oxidoreductase acting on the CH-OH group of donors with NADP+ as acceptor | H+ + butanal + NADPH <-> n-butanol + NADP+ | cytosol | 1.1.1.- | - | -
butanoyl-CoA:acetate CoA-transferase | butanoyl-CoA + acetate -> acetyl-CoA + 2-butanoate | cytosol | 2.8.3.8 | - | -
acetyl-CoA:4-hydroxybutanoate CoA-transferase | acetyl-CoA + 4-hydroxybutyrate -> acetate + 4-hydroxybutanoyl-CoA | cytosol | 2.8.3.- | - | -
4-hydroxybutanoyl-CoA hydro-lyase | 4-hydroxybutanoyl-CoA -> H2O + vinylacetyl-CoA | cytosol | 4.2.1.120 | - | -
vinylacetyl-CoA delta3-delta2-isomerase | vinylacetyl-CoA -> crotonyl-CoA | cytosol | 5.3.3.3 | - | -
butanal:NAD+ oxidoreductase (CoA-acylating) | NADH + H+ + butanoyl-CoA -> coenzyme A + NAD+ + butanal | cytosol | 1.2.1.57 | - | -
phosphate butyryltransferase | phosphate + butanoyl-CoA -> coenzyme A + butanoyl phosphate | cytosol | 2.3.1.19 | - | -
butyrate kinase | ADP + butanoyl phosphate -> ATP + 2-butanoate | cytosol | 2.7.2.7 | - | -
succinate semialdehyde hydrogenase | NADH + H+ + succinate semialdehyde <-> NAD+ + 4-hydroxybutyrate | cytosol | 1.1.1.61 | - | -
(R)-3-hydroxybutanoate:NAD+ oxidoreductase | NAD+ + (R)-3-hydroxybutanoate <-> NADH + H+ + acetoacetate | cytosol | 1.1.1.30 | - | -
carbonate hydro-lyase | H2O + CO2 -> H+ + bicarbonate | cytosol | 4.2.1.1 | - | -
2-acetolactate decarboxylation | 2-acetolactate + oxidized electron acceptor -> diacetyl + reduced electron acceptor + CO2 | cytosol | - | - | -
(S)-acetoin:NAD+ oxidoreductase | diacetyl + NADH + H+ -> NAD+ + (S)-acetoin | cytosol | 1.1.1.304 | - | -
(R)-acetoin racemase | (R)-acetoin <-> (S)-acetoin | cytosol | 5.1.2.4 | - | -
(R)-acetoin:NAD+ oxidoreductase | diacetyl + NADH + H+ -> NAD+ + (R)-acetoin | cytosol | 1.1.1.303 | - | -
acetolactate decarboxylase | 2-acetolactate <-> CO2 + (R)-acetoin | cytosol | 4.1.1.5 | - | -
Glutaconyl-CoA carboxy-lyase | glutaconyl-CoA -> CO2 + crotonyl-CoA | cytosol | 4.1.1.70 | - | -

Subsystem: Butanoate metabolism